Pathway: Carbon fixation pathways in prokaryotes - Prosthecochloris sp. CIB 2401
KEGG pathway proc00720
Organism: Prosthecochloris sp. CIB 2401 (Prokaryotes > Bacteria > Chlorobiota > Prosthecochloris)
Genes are placed on KEGG's reference pathway by orthology. The organism may not use every step.
Class: Metabolism > Energy metabolism

Carbon fixation is an important pathway for autotrophs living in various environments. Plants and cyanobacteria fix CO2 as organic compounds using solar energy mainly by the reductive pentose phosphate cycle (also called Calvin cycle, Calvin-Benson cycle, or Calvin-Benson-Bassham cycle). There are, at least, five additional carbon fixation pathways known to exist in autotrophic bacteria and archaea, which differ in reducing compounds, energy source, and oxygen sensitivity of enzymes. (i) The reductive citric acid cycle (Arnon-Buchanan cycle) is found in microaerophiles and anaerobes, such as green sulfur bacteria. In one complete turn of this cycle, four molecules of CO2 are fixed by the enzymes that are sensitive to oxygen, resulting in the production of one molecule of oxaloacetate, which is itself an intermediate of the cycle. (ii) The reductive acetyl-CoA pathway (Wood-Ljungdahl pathway) is found in strictly anaerobic bacteria and archaea (Proteobacteria, Planctomycetes, Spirochaetes, and Euryarchaeota), some of which are methane-forming. A bifunctional enzyme, carbon monoxide dehydrogenase/acetyl-CoA synthase, catalyzes the reactions from CO2 to CO and from CO2 to a methyl group, and then to generate acetyl-CoA. (iii) The 3-hydroxypropionate bicycle is found in some green non-sulphur bacteria of the family Chloroflexaceae. In one complete turn of this bicycle, three molecules of bicarbonate are converted into one molecule of pyruvate. In addition, this bicycle provides the secondary benefit of useful intermediates for biosynthesis: acetyl-CoA, glyoxylate, and succinyl-CoA. (iv) The hydroxypropionate-hydroxybutyrate cycle is found in aerobic Crenarchaeota, Acidianus, Metallosphaera, and Sulfolobales. Some of the intermediates and the carboxylation reactions are the same as in the 3-hydroxypropionate bicycle. One complete turn of this cycle generates two molecules of acetyl-CoA, one of which is reutilized in the the cycle and the other is removed for cell material biosynthesis. (v) The dicarboxylate-hydroxybutyrate cycle was named after its intermediates: succinate (a kind of dicarboxylate) and hydroxybutyrate. This cycle has been found only in Ignicoccus hospitals, a strictly anaerobic hyperthermophilic archaea. Recent genome study suggests that this cycle may exist in Desulfurococcales (to which Ignicoccus belongs) and Thermoproteales (a taxon close to the origin of archaea). The first half of the cycle, from acetyl-CoA to succinate-CoA, corresponds to the reductive citric acid cycle and the latter half of the cycle, from succinate-CoA to two molecules of acetyl-CoA, corresponds to the hydroxypropionate-hydroxybutyrate cycle.

Reductive citrate cycle (Arnon-Buchanan cycle) (module M00173, partly present):
(1) Acetyl-CoA => Pyruvate. 2 Reduced ferredoxin + Acetyl-CoA + CO2 + 2 H+ <=> 2 Oxidized ferredoxin + Pyruvate + CoA (R01196, EC 1.2.7.1, 1.2.7.11). Catalysed by 2-oxoglutarate/2-oxoacid ferredoxin oxidoreductase subunit alpha: korA (Ptc2401_00275); 2-oxoglutarate/2-oxoacid ferredoxin oxidoreductase subunit beta: korB (Ptc2401_00274); pyruvate-ferredoxin/flavodoxin oxidoreductase: nifJ (Ptc2401_00553). Alternatively: Pyruvate + CoA + Oxidized flavodoxin <=> Acetyl-CoA + CO2 + Reduced flavodoxin (R10866, EC 1.2.8.1). Catalysed by pyruvate-ferredoxin/flavodoxin oxidoreductase: nifJ.
(2) Pyruvate => Phosphoenolpyruvate. ATP + Pyruvate + Orthophosphate <=> AMP + Phosphoenolpyruvate + Diphosphate (R00206, EC 2.7.9.1). Catalysed by pyruvate, orthophosphate dikinase: ppdK (Ptc2401_01847).
(3) Phosphoenolpyruvate => Oxaloacetate. Reaction R00345. No gene is listed for this step.
Alternative to steps 2-3: Pyruvate => Oxaloacetate. ATP + Pyruvate + HCO3- <=> ADP + Orthophosphate + Oxaloacetate (R00344, EC 6.4.1.1). Catalysed by pyruvate carboxylase subunit B: cfiA (Ptc2401_01011).
(4) Oxaloacetate => (S)-Malate. (S)-Malate + NAD+ <=> Oxaloacetate + NADH + H+ (R00342, EC 1.1.1.37). Catalysed by malate dehydrogenase: mdh (Ptc2401_00606).
(5) (S)-Malate <=> Fumarate. (S)-Malate <=> Fumarate + H2O (R01082, EC 4.2.1.2). Catalysed by fumarate hydratase subunit alpha: ttdA (Ptc2401_00818); fumarate hydratase subunit beta: fumB (Ptc2401_00817); fumarate hydratase, class II: fumC (Ptc2401_00999).
(6) Fumarate <=> Succinate. Quinone + Succinate <=> Hydroquinone + Fumarate (R02164, EC 1.3.5.1). Catalysed by succinate dehydrogenase flavoprotein subunit: sdhA_1 (Ptc2401_00230), sdhA_2 (Ptc2401_02269); succinate dehydrogenase iron-sulfur subunit: frdB (Ptc2401_00231), sdhB (Ptc2401_01567); succinate dehydrogenase cytochrome b subunit: Ptc2401_00232, Ptc2401_02271; succinate dehydrogenase membrane anchor subunit: Ptc2401_02270.
(7) Succinate => Succinyl-CoA. ATP + Succinate + CoA <=> ADP + Orthophosphate + Succinyl-CoA (R00405, EC 6.2.1.5). Catalysed by succinyl-CoA synthetase alpha subunit: sucD_1 (Ptc2401_00421); succinyl-CoA synthetase beta subunit: sucC_2 (Ptc2401_01756).
(8) Succinyl-CoA => 2-Oxoglutarate. 2 Reduced ferredoxin + Succinyl-CoA + CO2 + 2 H+ <=> 2 Oxidized ferredoxin + 2-Oxoglutarate + CoA (R01197, EC 1.2.7.11, 1.2.7.3). Catalysed by 2-oxoglutarate/2-oxoacid ferredoxin oxidoreductase subunit alpha: korA; 2-oxoglutarate/2-oxoacid ferredoxin oxidoreductase subunit beta: korB.
(9) 2-Oxoglutarate => Isocitrate. Isocitrate + NADP+ <=> 2-Oxoglutarate + CO2 + NADPH + H+ (R00267, EC 1.1.1.42). Catalysed by isocitrate dehydrogenase: icd2 (Ptc2401_00496).
(10) Isocitrate => cis-Aconitate. Isocitrate <=> cis-Aconitate + H2O (R01900, EC 4.2.1.3). Catalysed by aconitate hydratase 2 / 2-methylisocitrate dehydratase: acnB (Ptc2401_01637).
(11) cis-Aconitate => Citrate. Citrate <=> cis-Aconitate + H2O (R01325, EC 4.2.1.3). Catalysed by aconitate hydratase 2 / 2-methylisocitrate dehydratase: acnB.
(12) Citrate => (3S)-Citryl-CoA. Reaction R01322. No gene is listed for this step.
(13) (3S)-Citryl-CoA => Oxaloacetate + Acetyl-CoA. Reaction R00354. No gene is listed for this step.
Alternative to steps 12-13: Citrate => Acetyl-CoA. ATP + Citrate + CoA <=> ADP + Orthophosphate + Acetyl-CoA + Oxaloacetate (R00352, EC 2.3.3.8). Catalysed by ATP-citrate lyase alpha-subunit: sucD_2 (Ptc2401_01123); ATP-citrate lyase beta-subunit: sucC_1 (Ptc2401_01122).

Further reactions:
Acetyl-CoA => Malonyl-CoA. ATP + Acetyl-CoA + HCO3- <=> ADP + Orthophosphate + Malonyl-CoA (R00742, EC 6.4.1.2). Catalysed by acetyl-CoA carboxylase, biotin carboxylase subunit: accC (Ptc2401_00269); acetyl-CoA carboxylase carboxyl transferase subunit alpha: accA (Ptc2401_00273); acetyl-CoA carboxylase carboxyl transferase subunit beta: accD (Ptc2401_01930); acetyl-CoA carboxylase biotin carboxyl carrier protein: accB (Ptc2401_00270).
10-Formyltetrahydrofolate => 5,10-Methenyltetrahydrofolate. 5,10-Methenyltetrahydrofolate + H2O <=> 10-Formyltetrahydrofolate + H+ (R01655, EC 3.5.4.9). Catalysed by methylenetetrahydrofolate dehydrogenase (NADP+) / methenyltetrahydrofolate cyclohydrolase: folD (Ptc2401_01209).
5,10-Methenyltetrahydrofolate => 5,10-Methylenetetrahydrofolate. 5,10-Methylenetetrahydrofolate + NADP+ <=> 5,10-Methenyltetrahydrofolate + NADPH (R01220, EC 1.5.1.5). Catalysed by methylenetetrahydrofolate dehydrogenase (NADP+) / methenyltetrahydrofolate cyclohydrolase: folD.
5,10-Methylenetetrahydrofolate => 5-Methyltetrahydrofolate. 5-Methyltetrahydrofolate + NAD+ <=> 5,10-Methylenetetrahydrofolate + NADH + H+ (R07168, EC 1.5.1.54). Catalysed by methylenetetrahydrofolate reductase (NADH): metF (Ptc2401_00705).
Acetate => Acetyl-CoA. ATP + Acetate + CoA <=> AMP + Diphosphate + Acetyl-CoA (R00235, EC 6.2.1.1). Catalysed by acetyl-CoA synthetase: acsA (Ptc2401_00533).
